One subsystem of Path2Models BMID000000140957, a genome-scale metabolic model of Saccharopolyspora erythraea (strain NRRL 23338): 4 reactions and 9 genes.
The model assigns no subsystems; reactions are grouped by the KEGG pathway of their KEGG reaction, so a group may be only a fragment of its pathway. Arrows are two-way because the pipeline did not curate directions.

1. cephalosporin C:oxygen oxidoreductase (deaminating), EC 1.4.3.3
   NH4(+) + hydrogen peroxide + (7R)-7-(5-carboxy-5-oxopentanamido)cephalosporanate(2-) ⇌ cephalosporin C(1-) + H2O + dioxygen  (intracellular)
   Genes: SACE_RS04785

2. Penicillin hydrolase, EC 3.5.2.6
   H2O + penicillin ⇌ penicilloic acid  (intracellular)
   Genes: SACE_RS06725 or bla or SACE_RS14830 or SACE_RS18795 or SACE_RS19805 or bla or SACE_RS25655

3. Acyl-CoA:isopenicillin N N-acyltransferase, EC 2.3.1.164
   CoA + L-2-aminoadipate + penicillin ⇌ isopenicillin N(1-) + H2O + acyl-CoA  (intracellular)
   Genes: SACE_RS25715

4. Penicillin amidohydrolase, EC 3.5.1.11
   H2O + penicillin ⇌ 6-aminopenicillanic acid zwitterion + fatty acid anion  (intracellular)
   Genes: MetaCyc_GD36_201222_MONOMER

Genes: SACE_RS04785, SACE_RS06725, bla, SACE_RS14830, SACE_RS18795, SACE_RS19805, SACE_RS25655, SACE_RS25715, MetaCyc_GD36_201222_MONOMER

Subsystem: Penicillin and cephalosporin biosynthesis